2702.164 (emmamglass/Gardnerella_Pangenome): Limonene and pinene degradation
Organism: Gardnerella vaginalis
4 reactions and 1 gene.
The model file names no subsystems; reactions are grouped by the subsystem or pathway that their identifiers have in BiGG, VMH, KEGG or MetaCyc, so a group may be only a fragment of its pathway.
The model names genes by KEGG entries, such as lmoi:VV02_08280. These are probably homologs, not this organism's own genes.

1. 4-isopropenyl-7-methyloxepan-2-one lactonohydrolase, EC 3.1.1.83
   (4S,7R)-4-Isopropenyl-7-methyl-2-oxo-oxepanone + H2O → (3S)-6-Hydroxy-3-isopropenyl-heptanoate + H+  (cytosol)
   Genes: lmoi:VV02_08280

2. Monoterpene Epsilon-Lactone Hydrolase, EC 3.1.1.83
   (3S,6S)-6-Isopropenyl-3-methyl-2-oxo-oxepanone → (5S)-6-Hydroxy-5-isopropenyl-2-methylhexanoate  (cytosol)
   Genes: lmoi:VV02_08280

3. Monoterpene Epsilon-Lactone Hydrolase, EC 3.1.1.83
   (4R,7R)-4-Isopropenyl-7-methyl-2-oxo-oxepanone → (3R)-6-Hydroxy-3-isopropenyl-heptanoate  (cytosol)
   Genes: lmoi:VV02_08280

4. Isopropenylmethyloxepan-2-One Lactonohydrolase, EC 3.1.1.83
   (3S,6R)-6-Isopropenyl-3-methyl-2-oxo-oxepanone → (5R)-6-Hydroxy-5-isopropenyl-2-methylhexanoate  (cytosol)
   Genes: lmoi:VV02_08280